Model Exported from COBRA Toolbox (emilpaulitz/PCM): terpenoid backbone biosynthesis
Organism: an organism or community that the file does not name
21 reactions and 33 genes.

1. 1-deoxy-D-xylulose-5-phosphate_isomeroreductase, EC 1.1.1.267
   NADP+ + 2-C-Methyl-D-erythritol_4-phosphate ⇌ NADPH + H+, proton + 1-Deoxy-D-xylulose_5-phosphate  (chloroplast)
   Genes: LOC117856010

2. isopentenyl-diphosphate:ferredoxin oxidoreductase, EC 1.17.7.4
   2 H+, proton + 2 Reduced ferredoxin + [PR0101] 1-Hydroxy-2-methyl-2-butenyl_4-diphosphate → H2O, water + [PR0101] Isopentenyl_diphosphate + 2 Oxidized ferredoxin  (chloroplast)
   Genes: LOC117835178 or LOC117836798

3. acetyl-CoA:acetoacetyl-CoA C-acetyltransferase (thioester-hydrolysing, carboxymethyl-forming), EC 2.3.3.10
   H2O, water + [FA0705] CoA 2:0 [Acetyl coenzyme A] + Acetoacetyl-CoA → CoA + (S)-3-Hydroxy-3-methylglutaryl-CoA  (chloroplast)
   Genes: Potri.003G120300 or Potri.001G111700 or Potri.003G120400
   Note: Evidence and GPR from Uniprot or BRENDA

4. isopentenyl-diphosphate Delta3-Delta2-isomerase, EC 5.3.3.2
   [PR0101] Isopentenyl_diphosphate ⇌ Dimethylallyl_diphosphate  (chloroplast)
   Genes: lcl_NC_048264.1_prot_XP_034583526.1_3919 or lcl_NC_048265.1_prot_XP_034587550.1_2745

5. dimethylallyltranstransferase_d0, EC 2.5.1.1
   [PR0101] Isopentenyl_diphosphate + Dimethylallyl_diphosphate → Diphosphate, Pyrophosphate + Geranyl_diphosphate  (chloroplast)

6. 2-C-methyl-D-erythritol 4-phosphate cytidylyltransferase, EC 2.7.7.60
   Cytidine triphosphate + H+, proton + 2-C-Methyl-D-erythritol_4-phosphate ⇌ Diphosphate, Pyrophosphate + 4-Cytidine_5-diphospho-2-C-methyl-D-erythritol  (chloroplast)
   Genes: LOC117856941

7. geranylgeranyl pyrophosphate synthetase d0, EC 2.5.1.29
   [PR0101] Isopentenyl_diphosphate + [PR010301] trans_trans-Farnesyl_diphosphate ⇌ Diphosphate, Pyrophosphate + Geranylgeranyl_diphosphate  (chloroplast)

8. geranylgeranyl-diphosphate:isopentenyl-diphosphate transferase (adding 2 isopentenyl units), EC 2.5.1.82
   3 H+, proton + 2 [PR0101] Isopentenyl_diphosphate + Geranylgeranyl_diphosphate → 2 Diphosphate, Pyrophosphate + all-trans-Hexaprenyl diphosphate  (chloroplast)
   Genes: GRMZM2G112728_T05.CDS or GRMZM2G163809_T05.CDS or GRMZM2G112728_T03.CDS or GRMZM2G115077_T01.CDS or GRMZM2G112728_T01.CDS or GRMZM2G163809_T03.CDS or GRMZM2G163809_T06.CDS or GRMZM2G112728_T06.CDS or GRMZM2G112728_T04.CDS or GRMZM2G163809_T04.CDS or GRMZM2G112728_T02.CDS or GRMZM2G163809_T01.CDS or GRMZM2G163809_T02.CDS
   Note: Evidence and GPR from Uniprot or BRENDA

9. CDP-ME_kinase, EC 2.7.1.148
   Adenosine 5-triphosphate + 4-Cytidine_5-diphospho-2-C-methyl-D-erythritol → Adenosine 5-diphosphate + H+, proton + 2-Phospho-4-cytidine_5-diphospho-2-C-methyl-D-erythritol  (chloroplast)
   Genes: LOC117856452

10. dimethylallyl diphosphate:ferredoxin oxidoreductase, EC 1.17.7.4
   2 H+, proton + 2 Reduced ferredoxin + [PR0101] 1-Hydroxy-2-methyl-2-butenyl_4-diphosphate → H2O, water + 2 Oxidized ferredoxin + Dimethylallyl_diphosphate  (chloroplast)
   Genes: LOC117835178 or LOC117836798

11. dimethylallyl-diphosphate diphosphate-lyase (isoprene-forming), EC 4.2.3.27
   Dimethylallyl_diphosphate → Diphosphate, Pyrophosphate + Isoprene  (chloroplast)
   Note: Evidence and GPR from Uniprot or BRENDA

12. 1-deoxy-D-xylulose-5-phosphate_synthase, EC 2.2.1.7
   Pyruvate + H+, proton + Glyceraldehyde 3-phosphate → CO2, carbon dioxide + 1-Deoxy-D-xylulose_5-phosphate  (chloroplast)
   Genes: LOC117842151 or LOC117849634 or lcl_NC_048265.1_prot_XP_034587142.1_2776

13. (E)-4-hydroxy-3-methylbut-2-enyl-diphosphate synthase, EC 1.17.7.1
   H+, proton + 2 Reduced ferredoxin + 2-C-Methyl-D-erythritol 2 4-cyclodiphosphate → H2O, water + 2 Oxidized ferredoxin + [PR0101] 1-Hydroxy-2-methyl-2-butenyl_4-diphosphate  (chloroplast)
   Genes: lcl_NC_048263.1_prot_XP_034600075.1_2614

14. geranyl-diphosphate:isopentenyl-diphosphate transtransferase (adding 7 isopentenyl units), EC 2.5.1.84
   3 H+, proton + 7 [PR0101] Isopentenyl_diphosphate + Geranyl_diphosphate → 7 Diphosphate, Pyrophosphate + all-trans-Nonaprenyl diphosphate  (chloroplast)
   Genes: lcl_NC_048265.1_prot_XP_034585332.1_3335
   Note: Imported from aragem model, gpr from Uniprot

15. acetyl-CoA:acetyl-CoA C-acetyltransferase, EC 2.3.1.16, 2.3.1.9
   2 [FA0705] CoA 2:0 [Acetyl coenzyme A] + 4 H+, proton ⇌ CoA + Acetoacetyl-CoA  (chloroplast)
   Genes: lcl_NC_048269.1_prot_XP_034604950.1_3334 or lcl_NC_048269.1_prot_XP_034604952.1_3335
   Note: Evidence and GPR from Uniprot or BRENDA

16. (2E,6E)-farnesyl-diphosphate:isopentenyl-diphosphate farnesyltranstransferase (adding 3 isopentenyl units), EC 2.5.1.83
   3 H+, proton + 3 [PR0101] Isopentenyl_diphosphate + [PR010301] trans_trans-Farnesyl_diphosphate → 3 Diphosphate, Pyrophosphate + all-trans-Hexaprenyl diphosphate  (chloroplast)
   Genes: lcl_NC_048265.1_prot_XP_034585332.1_3335
   Note: Evidence and GPR from Uniprot or BRENDA

17. (2E,6E)-farnesyl-diphosphate:isopentenyl-diphosphate farnesyltranstransferase (adding 4 isopentenyl units), EC 2.5.1.30
   3 H+, proton + 4 [PR0101] Isopentenyl_diphosphate + [PR010301] trans_trans-Farnesyl_diphosphate → 4 Diphosphate, Pyrophosphate + all-trans-Heptaprenyl diphosphate  (chloroplast)
   Genes: lcl_NC_048265.1_prot_XP_034585332.1_3335
   Note: Evidence and GPR from Uniprot or BRENDA

18. (2E,6E)-farnesyl-diphosphate:isopentenyl-diphosphate farnesyltranstransferase (adding 5 isopentenyl units), EC 2.5.1.90
   3 H+, proton + 5 [PR0101] Isopentenyl_diphosphate + [PR010301] trans_trans-Farnesyl_diphosphate → 5 Diphosphate, Pyrophosphate + all-trans-Octaprenyl diphosphate  (chloroplast)
   Genes: GRMZM2G112728_T05.CDS or GRMZM2G163809_T05.CDS or GRMZM2G112728_T03.CDS or GRMZM2G115077_T01.CDS or GRMZM2G112728_T01.CDS or GRMZM2G163809_T03.CDS or GRMZM2G163809_T06.CDS or GRMZM2G112728_T06.CDS or GRMZM2G112728_T04.CDS or GRMZM2G163809_T04.CDS or GRMZM2G112728_T02.CDS or GRMZM2G163809_T01.CDS or GRMZM2G163809_T02.CDS
   Note: Evidence and GPR from Uniprot or BRENDA

19. 2-Phospho-4-(cytidine 5'-diphospho)-2-C-methyl-D-erythritol CMP-lyase (cyclizing), EC 4.6.1.12
   2-Phospho-4-cytidine_5-diphospho-2-C-methyl-D-erythritol → Cytidine 5-monophosphate + 2-C-Methyl-D-erythritol 2 4-cyclodiphosphate  (chloroplast)
   Genes: LOC117866927 or lcl_NC_048263.1_prot_XP_034607121.1_3181

20. (2E,6E)-farnesyl diphosphate synthase, EC 2.5.1.10
   [PR0101] Isopentenyl_diphosphate + Geranyl_diphosphate → Diphosphate, Pyrophosphate + [PR010301] trans_trans-Farnesyl_diphosphate  (chloroplast)

21. (2E,6E)-farnesol:NAD+ 1-oxidoreductase, EC 1.1.1.354
   NAD+ + (2E,6E)-Farnesol → NADH + H+, proton + 2-trans,6-trans-Farnesal  (chloroplast)
   Genes: GRMZM5G836994_T01.CDS
   Note: Evidence and GPR from Uniprot or BRENDA